De Novo Triacylglycerol Biosynthesis TG(14:1(9Z)/18:4(6Z,9Z,12Z,15Z)/20:2(11Z,14Z)) (SMP0088588, PW089607)

Organism: Rattus norvegicus
Category: Metabolic

Summary
A triglyceride (TG, triacylglycerol, TAG, or triacylglyceride) is an ester derived from glycerol and three fatty acids. Triglycerides are the main constituents of body fat in humans and other animals, as well as vegetable fat. They are also present in the blood to enable the bidirectional transference of adipose fat and blood glucose from the liver, and are a major component of human skin oils (Wikipedia). De novo biosynthesis of triglycerides is also known as the phosphatidic acid pathway, and it is mainly associated with the liver and adipose tissue. All membrane-localized enzymes are coloured dark green in the image. First, dihydroxyacetone phosphate (or glycerone phosphate) from glycolysis is used by the cytosolic enzyme glycerol-3-phosphate dehydrogenase [NAD(+)] to synthesize sn-glycerol 3-phosphate. Second, the mitochondrial outer membrane enzyme glycerol-3-phosphate acyltransferase esterifies an acyl-group to the sn-1 position of sn-glycerol 3-phosphate to form 1-acyl-sn-glycerol 3-phosphate (lysophosphatidic acid or LPA). The next three steps are localized to the endoplasmic reticulum membrane. The enzyme 1-acyl-sn-glycerol-3-phosphate acyltransferase converts LPA into phosphatidic acid (1,2-diacyl-sn-glycerol 3-phosphate) by esterifying an acyl-group to the sn-2 position of the glycerol backbone. Next, magnesium-dependent phosphatidate phosphatase catalyzes the conversion of phosphatidic acid into diacylglycerol. Last, the enzyme diacylglycerol O-acyltransferase synthesizes triacylglycerol from diacylglycerol and a fatty acyl-CoA.

Reactions
1. NADH + Dihydroxyacetone phosphate + Hydrogen Ion => NAD + Glycerol 3-phosphate; catalyst: Glycerol-3-phosphate dehydrogenase [NAD(+)], cytoplasmic (Gpd1l)
2. Myristoleoyl-CoA + Glycerol 3-phosphate => Coenzyme A + LPA(14:1(9Z)/0:0); catalyst: Glycerol-3-phosphate acyltransferase 2, mitochondrial (Gpat2)
3. Transport: LPA(14:1(9Z)/0:0) [Mitochondrial Outer Membrane] => LPA(14:1(9Z)/0:0) [Endoplasmic Reticulum Membrane]
4. LPA(14:1(9Z)/0:0) + Stearidonoyl-CoA => Coenzyme A + PA(14:1(9Z)/18:4(6Z,9Z,12Z,15Z)); catalyst: 1-acylglycerol-3-phosphate O-acyltransferase 1
5. Water + PA(14:1(9Z)/18:4(6Z,9Z,12Z,15Z)) => DG(14:1(9Z)/18:4(6Z,9Z,12Z,15Z)/0:0) + Phosphate; catalyst: Lipin 2
6. DG(14:1(9Z)/18:4(6Z,9Z,12Z,15Z)/0:0) + Eicosadienoyl-CoA => Coenzyme A + TG(14:1(9Z)/18:4(6Z,9Z,12Z,15Z)/20:2(11Z,14Z)); catalyst: Diacylglycerol O-acyltransferase (Dgat1)

Linked pathways
Glycolysis via Dihydroxyacetone phosphate

Proteins
Glycerol-3-phosphate dehydrogenase [NAD(+)] (Gpd1l, D3ZAP9); Glycerol-3-phosphate acyltransferase 2, mitochondrial (Gpat2, D3ZI76); 1-acylglycerol-3-phosphate O-acyltransferase 1; Lipin 2; Diacylglycerol O-acyltransferase 1 (Dgat1, Q9ERM3)

Metabolites
Coenzyme A; DG(14:1(9Z)/18:4(6Z,9Z,12Z,15Z)/0:0); Dihydroxyacetone phosphate; Eicosadienoyl-CoA; Glycerol 3-phosphate; Hydrogen Ion; LPA(14:1(9Z)/0:0); Myristoleoyl-CoA; NAD; NADH; PA(14:1(9Z)/18:4(6Z,9Z,12Z,15Z)); Phosphate; Stearidonoyl-CoA; TG(14:1(9Z)/18:4(6Z,9Z,12Z,15Z)/20:2(11Z,14Z)); Water